Pathway: Cysteine and methionine metabolism - Candidatus Portiera aleyrodidarum TV-BCN
KEGG pathway plb00270
Organism: Candidatus Portiera aleyrodidarum TV-BCN (Prokaryotes > Bacteria > other Gammaproteobacteria > Portiera)
The steps and any description are KEGG's general ones. This genome's genes are matched to them by orthology.
Class: Metabolism > Amino acid metabolism

[Methionine biosynthesis, aspartate => homoserine => methionine (module M00017, partly present)]
(1) L-Aspartate => 4-Phospho-L-aspartate. ATP + L-Aspartate <=> ADP + 4-Phospho-L-aspartate (R00480, EC 2.7.2.4). Catalysed by aspartate kinase: lysC (PTV_194).
(2) 4-Phospho-L-aspartate => L-Aspartate 4-semialdehyde. L-Aspartate 4-semialdehyde + Orthophosphate + NADP+ <=> 4-Phospho-L-aspartate + NADPH + H+ (R02291, EC 1.2.1.11). Catalysed by aspartate-semialdehyde dehydrogenase: asd (PTV_047).
(3) L-Aspartate 4-semialdehyde <=> L-Homoserine. L-Homoserine + NAD+ <=> L-Aspartate 4-semialdehyde + NADH + H+ (R01773, EC 1.1.1.3). Catalysed by homoserine dehydrogenase: hom (PTV_093). Alternatively: L-Homoserine + NADP+ <=> L-Aspartate 4-semialdehyde + NADPH + H+ (R01775, EC 1.1.1.3). Catalysed by homoserine dehydrogenase: hom.
(4) L-Homoserine <=> O-Succinyl-L-homoserine. Reaction R01777. No gene is listed for this step.
(5) O-Succinyl-L-homoserine => L-Cystathionine. Reaction R03260. No gene is listed for this step.
(6) From the product of step 3: L-Homoserine => O-Phospho-L-homoserine. Reaction R01771. No gene is listed for this step.
(7) O-Phospho-L-homoserine => L-Cystathionine. Reaction R13363. No gene is listed for this step.
(8) L-Cystathionine => L-Homocysteine. Reaction R01286. No gene is listed for this step.
(9) L-Homocysteine => L-Methionine. 5-Methyltetrahydropteroyltri-L-glutamate + L-Homocysteine <=> Tetrahydropteroyltri-L-glutamate + L-Methionine (R04405, EC 2.1.1.14). Catalysed by 5-methyltetrahydropteroyltriglutamate--homocysteine methyltransferase: metE (PTV_028).
